# Cardiolipin Biosynthesis CL(i-13:0/a-15:0/i-18:0/i-22:0) (SMP0055819, PW056736)

Organism: Homo sapiens
Category: Disease

## Description
Cardiolipin (CL) is an important component of the inner mitochondrial membrane where it constitutes about 20% of the total lipid composition. It is essential for the optimal function of numerous enzymes that are involved in mitochondrial energy metabolism. (Wikipedia) Cardiolipin biosynthesis occurs mainly in the mitochondria, but there also exists an alternative synthesis route for CDP-diacylglycerol that takes place in the endoplasmic reticulum. This second route may supplement this pathway. All membrane-localized enzymes are coloured dark green in the image. First, dihydroxyacetone phosphate (or glycerone phosphate) from glycolysis is used by the cytosolic enzyme glycerol-3-phosphate dehydrogenase [NAD(+)] to synthesize sn-glycerol 3-phosphate. Second, the mitochondrial outer membrane enzyme glycerol-3-phosphate acyltransferase esterifies an acyl-group to the sn-1 position of sn-glycerol 3-phosphate to form 1-acyl-sn-glycerol 3-phosphate (lysophosphatidic acid or LPA). Third, the enzyme 1-acyl-sn-glycerol-3-phosphate acyltransferase converts LPA into phosphatidic acid (PA or 1,2-diacyl-sn-glycerol 3-phosphate) by esterifying an acyl-group to the sn-2 position of the glycerol backbone. PA is then transferred to the inner mitochondrial membrane to continue cardiolipin synthesis. Fourth, magnesium-dependent phosphatidate cytidylyltransferase catalyzes the conversion of PA into CDP-diacylglycerol. Fifth, CDP-diacylglycerol--glycerol-3-phosphate 3-phosphatidyltransferase synthesizes phosphatidylglycerophosphate (PGP). Sixth, phosphatidylglycerophosphatase and protein-tyrosine phosphatase dephosphorylates PGP to form phosphatidylglycerol (PG). Last, cardiolipin synthase catalyzes the synthesis of cardiolipin by transferring a phosphatidyl group from a second CDP-diacylglycerol to PG. It requires a divalent metal cation cofactor. Newly synthesized cardiolipins undergo remodeling, a process carried out by the enzyme tafazzin. A mutated tafazzin gene disrupts this post-synthetic remodeling and causes Barth syndrome (BTHS), an X-linked human disease (PMID: 16973164). BTHS patients seem to lack acyl specificity and consequently, many potential cardiolipin species can exist (PMID: 16226238).

## Reactions and transport
1. NADH + Dihydroxyacetone phosphate + Hydrogen Ion => NAD + Glycerol 3-phosphate; catalysed by Glycerol-3-phosphate dehydrogenase [NAD(+)], cytoplasmic (GPD1)
2. Isotridecanoyl-CoA + Glycerol 3-phosphate => Coenzyme A + LPA(i-13:0/0:0); catalysed by Glycerol-3-phosphate acyltransferase 1, mitochondrial (GPAM)
3. LPA(i-13:0/0:0) + Anteisopentadecanoyl-CoA => Coenzyme A + PA(i-13:0/a-15:0); catalysed by 1-acyl-sn-glycerol-3-phosphate acyltransferase epsilon (AGPAT5)
4. Cytidine triphosphate + PA(i-13:0/a-15:0) => CDP-DG(i-13:0/a-15:0) + Pyrophosphate; catalysed by Phosphatidate cytidylyltransferase 2 (CDS2); EC 2.7.7.41
5. CDP-DG(i-13:0/a-15:0) + Glycerol 3-phosphate => PGP(i-13:0/a-15:0) + Cytidine monophosphate; catalysed by CDP-diacylglycerol--glycerol-3-phosphate 3-phosphatidyltransferase, mitochondrial (PGS1); EC 2.7.8.5
6. PGP(i-13:0/a-15:0) + Water => PG(i-13:0/a-15:0) + Phosphate; catalysed by Phosphatidylglycerophosphatase and protein-tyrosine phosphatase 1 (PTPMT1)
7. CDP-DG(i-18:0/i-22:0) + PG(i-13:0/a-15:0) => Cytidine monophosphate + CL(i-13:0/a-15:0/i-18:0/i-22:0); catalysed by Cardiolipin synthase (CRLS1)

## Linked pathways
Glycolysis via Dihydroxyacetone phosphate

## Proteins
Phosphatidate cytidylyltransferase 2 (CDS2, O95674); Cardiolipin synthase (CRLS1, Q9UJA2); CDP-diacylglycerol--glycerol-3-phosphate 3-phosphatidyltransferase, mitochondrial (PGS1, Q32NB8); Glycerol-3-phosphate acyltransferase 1, mitochondrial (GPAM, Q9HCL2); Glycerol-3-phosphate dehydrogenase [NAD(+)], cytoplasmic (GPD1, P21695); Phosphatidylglycerophosphatase and protein-tyrosine phosphatase 1 (PTPMT1, Q8WUK0); 1-acyl-sn-glycerol-3-phosphate acyltransferase epsilon (AGPAT5, Q9NUQ2)

## Metabolites
Anteisopentadecanoyl-CoA; CDP-DG(i-13:0/a-15:0); CDP-DG(i-18:0/i-22:0); CL(i-13:0/a-15:0/i-18:0/i-22:0); Coenzyme A; Cytidine monophosphate; Cytidine triphosphate; Dihydroxyacetone phosphate; Glycerol 3-phosphate; Hydrogen Ion; Isotridecanoyl-CoA; LPA(i-13:0/0:0); NAD; NADH; PA(i-13:0/a-15:0); PG(i-13:0/a-15:0); PGP(i-13:0/a-15:0); Phosphate; Pyrophosphate; Water

## References
PMID 16678169, PMID 21173190, PMID 22409430, PMID 18238778, PMID 16460752, PMID 24549054, PMID 7772607, PMID 14702039, PMID 17974005